Transport in an organism or community that the file does not name
Subsystem of 1496.2549.PATRIC.KEGGprot.bhi (csbl/cdifficile_diet_interactions), a genome-scale metabolic model of an organism or community that the file does not name. It holds 40 reactions.
The model file names no subsystems; reactions are grouped by the subsystem or pathway that their identifiers have in BiGG, VMH, KEGG or MetaCyc, so a group may be only a fragment of its pathway.

1. TRANS-RXN0-240.cp (rxn29122_c)
   BIOT [extracellular] <=> BIOT [cytosol]

2. Trans-Rxnbwi-115362.Ce.Maizeexp.Val_Val (rxn05245_c)
   L-Valine [extracellular] <=> L-Valine [cytosol]

3. L-tyrosine transport via diffusion (extracellular to periplasm) (rxn09339_c)
   L-Tyrosine [extracellular] <=> L-Tyrosine [cytosol]

4. L-arginine transport via diffusion (extracellular to periplasm) (rxn08155_c)
   L-Arginine [extracellular] <=> L-Arginine [cytosol]

5. sodium independent glutamine/arginine exchange (rxn27379_c)
   L-Arginine [extracellular] + L-Glutamine [extracellular] <=> L-Arginine [cytosol] + L-Glutamine [cytosol]

6. manganese transport in via permease (no H+) (rxn08947_c)
   Mn2+ [extracellular] <=> Mn2+ [cytosol]

7. sulfate transport exchange via proton symport (rxn10604_c)
   H+ [extracellular] + Sulfite [extracellular] <=> H+ [cytosol] + Sulfite [cytosol]

8. Trithionate Reductase (rxn30532_c)
   Trithionate [extracellular] + Ubiquinol-8 [extracellular] <=> Sulfite [cytosol] + H2S2O3 [cytosol] + Ubiquinone-8 [cytosol]

9. MAN6P transport in/out via proton symport (rxn05676_c)
   D-mannose-6-phosphate [extracellular] + H+ [extracellular] <=> H+ [cytosol] + D-mannose-6-phosphate [cytosol]

10. Mannose-6-phosphate transport via phosphate antiport (rxn10187_c)
   2 Phosphate [extracellular] + D-mannose-6-phosphate [extracellular] <=> 2 Phosphate [cytosol] + D-mannose-6-phosphate [cytosol]

11. sucrose transport transport via diffusion (extracellular to periplasm) (rxn09275_c)
   Sucrose [extracellular] <=> Sucrose [cytosol]

12. L-isoleucine transport via diffusion (extracellular to periplasm) (rxn08747_c)
   L-Isoleucine [extracellular] <=> L-Isoleucine [cytosol]

13. Nicotinamide Transport (rxn10867_c)
   Nicotinamide [extracellular] <=> Nicotinamide [cytosol]

14. Cotransport of L-histidine and H+ (rxn44825_c)
   2 L-Histidine [extracellular] + 2 H+ [extracellular] <=> 2 H+ [cytosol] + 2 L-Histidine [cytosol]

15. Vitamin B6 Transport (Plasma Membrane) (rxn13097_c)
   Pyridoxol [extracellular] <=> Pyridoxol [cytosol]

16. L-lysine transport via diffusion (extracellular to periplasm) (rxn08856_c)
   L-Lysine [extracellular] <=> L-Lysine [cytosol]

17. sodium proton antiporter (H:NA is 1.5) (periplasm) (rxn08982_c)
   3 H+ [extracellular] + 2 Na+ [extracellular] <=> 3 H+ [cytosol] + 2 Na+ [cytosol]

18. Cotransport of L-methionine and H+ (rxn47471_c)
   2 L-Methionine [extracellular] + 2 H+ [extracellular] <=> 2 L-Methionine [cytosol] + 2 H+ [cytosol]

19. tryptophan uptake (rxn05222_c)
   L-Tryptophan [extracellular] <=> L-Tryptophan [cytosol]

20. - (rxn32502_c)
   L-Proline [extracellular] + L-Glutamate [extracellular] <=> L-Glutamate [cytosol] + L-Proline [cytosol]

21. Aspartate-glutamate transporter (rxn13231_c)
   L-Glutamate [extracellular] + L-Aspartate [extracellular] <=> L-Glutamate [cytosol] + L-Aspartate [cytosol]

22. Folate Transport (Plasma Membrane) (rxn29888_c)
   Folate [extracellular] <=> Folate [cytosol]

23. Riboflavin permease (rxn05224_c)
   Riboflavin [extracellular] <=> Riboflavin [cytosol]

24. Hypoxanthine transport (periplasm) (rxn08738_c)
   HYXN [extracellular] <=> HYXN [cytosol]

25. calcium (Ca+2) transport via diffusion (extracellular to periplasm) (rxn08186_c)
   Ca2+ [extracellular] <=> Ca2+ [cytosol]

26. Nitrite reductase (Ubiquinol-8) (rxn30504_c)
   3 Ubiquinol-8 [extracellular] + H+ [extracellular] + Nitrite [extracellular] => 2 H2O [cytosol] + NH3 [cytosol] + 3 Ubiquinone-8 [cytosol]

27. cytosine transport via diffusion (extracellular to periplasm) (rxn08267_c)
   Cytosine [extracellular] <=> Cytosine [cytosol]

28. Chloride/Proton Antiport (rxn08233_c)
   2 Cl- [extracellular] + H+ [extracellular] <=> H+ [cytosol] + 2 Cl- [cytosol]

29. cobalt (Co+2) transport via diffusion (extracellular to periplasm) (rxn08241_c)
   Co2+ [extracellular] <=> Co2+ [cytosol]

30. magnesium transport in/out via permease (no H+) (rxn05616_c), EC 1.A.35.-.-
   Mg [extracellular] <=> Mg [cytosol]

31. Cotransport of L-phenylalanine and H+ (rxn40745_c)
   2 L-Phenylalanine [extracellular] + 2 H+ [extracellular] <=> 2 L-Phenylalanine [cytosol] + 2 H+ [cytosol]

32. RXN0-5267.cp (rxn26298_c)
   4 H+ [extracellular] <=> 4 H+ [cytosol]

33. Cotransport of L-leucine and H+ (rxn46214_c)
   2 H+ [extracellular] + 2 L-Leucine [extracellular] <=> 2 H+ [cytosol] + 2 L-Leucine [cytosol]

34. Cotransport of L-glycine and H+ (rxn42058_c)
   2 Glycine [extracellular] + 2 H+ [extracellular] <=> 2 Glycine [cytosol] + 2 H+ [cytosol]

35. Cotransport of L-serine and H+ (rxn42988_c)
   2 L-Serine [extracellular] + 2 H+ [extracellular] <=> 2 L-Serine [cytosol] + 2 H+ [cytosol]

36. Cotransport of L-cysteine and H+ (rxn47074_c)
   2 H+ [extracellular] + 2 L-Cysteine [extracellular] <=> 2 H+ [cytosol] + 2 L-Cysteine [cytosol]

37. Cotransport of L-alanine and H+ (rxn47859_c)
   2 L-Alanine [extracellular] + 2 H+ [extracellular] <=> 2 L-Alanine [cytosol] + 2 H+ [cytosol]

38. L-threonine  via sodium symport (periplasm) (rxn09306_c)
   L-Threonine [extracellular] + Na+ [extracellular] <=> L-Threonine [cytosol] + Na+ [cytosol]

39. Trans-Rxnbwi-115362.Ce.Maizeexp.Asn_Asn (rxn05220_c)
   L-Asparagine [extracellular] <=> L-Asparagine [cytosol]

40. Nitrate reductase (Ubiquinol-8) (rxn09000_c), EC 1.7.99.4
   H+ [extracellular] + Nitrate [extracellular] + Ubiquinol-8 [extracellular] <=> H2O [cytosol] + Nitrite [cytosol] + Ubiquinone-8 [cytosol]